One subsystem of AGORA2 Rothia dentocariosa ATCC 17931, a genome-scale metabolic model of Rothia dentocariosa ATCC 17931, version 2.01: 4 reactions and 4 genes.

1. 2-dehydro-3-deoxy-6-phosphogalactonate aldolase, EC 4.1.2.21
   2-Dehydro-3-deoxy-D-galactonate 6-phosphate <=> Glyceraldehyde 3-phosphate + Pyruvate  (cytosol)
   Genes: g.3274.peg.1725
   MetaNetX MNXR55208

2. Galactokinase, EC 2.7.1.6
   ATP + D-Galactose => ADP + D-galactopyranose 1-phosphate + H+  (cytosol)
   Genes: g.3274.peg.2128
   MetaNetX MNXR32659

3. UTP-Glucose-1-Phosphate Uridylyltransferase, EC 2.7.7.9
   D-Glucose 1-phosphate + H+ + UTP <=> Diphosphate + UDPglucose  (cytosol)
   Genes: g.3274.peg.1724
   MetaNetX MNXR69105

4. UDPglucose 4-Epimerase, EC 5.1.3.2
   UDPglucose <=> UDP-D-galactose(2-)  (cytosol)
   Genes: g.3274.peg.635
   KEGG R00291; MetaNetX MNXR105057

Subsystem: Galactose metabolism